Fatty acid elongation in Mobiluncus curtisii ATCC 43063
Subsystem of 548479.6 (emmamglass/ProbioticsAndWomensHealth), a genome-scale metabolic model of Mobiluncus curtisii ATCC 43063. It holds 7 reactions and 1 gene.
The model file names no subsystems; reactions are grouped by the subsystem or pathway that their identifiers have in BiGG, VMH, KEGG or MetaCyc, so a group may be only a fragment of its pathway.
Identifiers like dex:HWD60_13890 are KEGG genes, often of other species, which seem to stand in for this genome's matching genes.

1. Enoyl-Coa Hydratase (C8:0) (rxn34729_c), EC 4.2.1.17, 4.2.1.74
   (S)-Hydroxyoctanoyl-CoA <=> (2E)-Octenoyl-CoA + H2O  (cytosol)
   Genes: dex:HWD60_13890

2. Enoyl-Coa Hydratase (C6:0) (rxn34728_c), EC 4.2.1.-, 4.2.1.17, 4.2.1.74
   (S)-Hydroxyhexanoyl-CoA <=> (2E)-Hexenoyl-CoA + H2O  (cytosol)
   Genes: dex:HWD60_13890

3. Enoyl-Coa Hydratase (C14:0) (rxn34732_c), EC 4.2.1.17, 4.2.1.74
   (S)-3-Hydroxytetradecanoyl-CoA <=> (2E)-Tetradecenoyl-CoA + H2O  (cytosol)
   Genes: dex:HWD60_13890

4. Enoyl-Coa Hydratase (C12:0) (rxn34731_c), EC 4.2.1.17, 4.2.1.74
   (S)-3-Hydroxydodecanoyl-CoA <=> (2E)-Dodecenoyl-CoA + H2O  (cytosol)
   Genes: dex:HWD60_13890

5. Enoyl-Coa Hydratase (C10:0) (rxn34730_c), EC 4.2.1.17, 4.2.1.74
   (S)-Hydroxydecanoyl-CoA <=> (2E)-Decenoyl-CoA + H2O  (cytosol)
   Genes: dex:HWD60_13890

6. (3S)-3-Hydroxyacyl-CoA hydro-lyase (rxn06216_c), EC 4.2.1.-, 4.2.1.134, 4.2.1.17
   (S)-3-Hydroxyacyl-CoA <=> trans-2-Enoyl-CoA + H2O  (cytosol)
   Genes: dex:HWD60_13890

7. Enoyl-Coa Hydratase (C16:0) (rxn34733_c), EC 4.2.1.17, 4.2.1.74
   (S)-3-Hydroxyhexadecanoyl-CoA <=> (2E)-Hexadecenoyl-CoA + H2O  (cytosol)
   Genes: dex:HWD60_13890